One subsystem of Model Exported from COBRA Toolbox (emilpaulitz/PCM), a genome-scale metabolic model of an organism or community that the file does not name: 15 reactions and 3 genes.

1. monogalactosyldiacylglycerol synthase, EC 2.4.1.46
   UDP-alpha-D-galactose [chloroplast] + [GL0201] DG(18:2(9Z,12Z)/18:2(9Z,12Z)) [chloroplastMembrane] + 0.448197 prot_standard [chloroplast] => Uridine diphosphate [chloroplast] + H+, proton [chloroplast] + [GL0501] MGDG(18:2(9Z,12Z)/18:2(9Z,12Z)) [chloroplastMembrane]
   KEGG R02691; MetaNetX MNXR147755

2. omega-6 fatty acid desaturase, chloroplastic, EC 1.14.19.23
   O2, oxygen [chloroplast] + 2 H+, proton [chloroplast] + 2 Reduced ferredoxin [chloroplast] + [GL0501] MGDG(18:1(9Z)/18:2(9Z,12Z)) [chloroplastMembrane] + 91.6688 prot_G00987 [chloroplast] => 2 H2O, water [chloroplast] + 2 Oxidized ferredoxin [chloroplast] + [GL0501] MGDG(18:2(9Z,12Z)/18:2(9Z,12Z)) [chloroplastMembrane]
   Genes: ATAre_1_4G37540

3. sn-2 acyl-lipid omega-3 desaturase, chloroplastic, EC 1.14.19.35
   O2, oxygen [chloroplast] + 2 H+, proton [chloroplast] + 2 Reduced ferredoxin [chloroplast] + [GL0501] MGDG(18:2(9Z,12Z)/18:2(9Z,12Z)) [chloroplastMembrane] + 70.4592 prot_G00922 [chloroplast] => 2 H2O, water [chloroplast] + 2 Oxidized ferredoxin [chloroplast] + [GL0501] MGDG(18:2(9Z,12Z)_18:3(9Z,12Z,15Z)) [chloroplastMembrane]
   Genes: ATAre_1_3G19900

4. sn-2 acyl-lipid omega-3 desaturase, chloroplastic, EC 1.14.19.35
   O2, oxygen [chloroplast] + 2 H+, proton [chloroplast] + 2 Reduced ferredoxin [chloroplast] + [GL0501] MGDG(18:2(9Z,12Z)_18:3(9Z,12Z,15Z)) [chloroplastMembrane] + 70.4592 prot_G00922 [chloroplast] => 2 H2O, water [chloroplast] + 2 Oxidized ferredoxin [chloroplast] + [GL0501] MGDG(18:3(9Z,12Z,15Z)/18:3(9Z,12Z,15Z)) [chloroplastMembrane]
   Genes: ATAre_1_3G19900

5. sn-2 acyl-lipid omega-3 desaturase, chloroplastic, EC 1.14.19.35
   O2, oxygen [chloroplast] + 2 H+, proton [chloroplast] + 2 Reduced ferredoxin [chloroplast] + [GL0501] MGDG(18:2(9Z,12Z)_18:3(9Z,12Z,15Z)) [chloroplastMembrane] + 69.0833 prot_G01383 [chloroplast] => 2 H2O, water [chloroplast] + 2 Oxidized ferredoxin [chloroplast] + [GL0501] MGDG(18:3(9Z,12Z,15Z)/18:3(9Z,12Z,15Z)) [chloroplastMembrane]
   Genes: ATAre_1_5G14290

6. sn-2 acyl-lipid omega-3 desaturase, chloroplastic, EC 1.14.19.35
   O2, oxygen [chloroplast] + 2 H+, proton [chloroplast] + 2 Reduced ferredoxin [chloroplast] + [GL0501] MGDG(18:2(9Z,12Z)/18:2(9Z,12Z)) [chloroplastMembrane] + 69.0833 prot_G01383 [chloroplast] => 2 H2O, water [chloroplast] + 2 Oxidized ferredoxin [chloroplast] + [GL0501] MGDG(18:2(9Z,12Z)_18:3(9Z,12Z,15Z)) [chloroplastMembrane]
   Genes: ATAre_1_5G14290

7. omega-6 fatty acid desaturase, chloroplastic, EC 1.14.19.23
   O2, oxygen [chloroplast] + 2 H+, proton [chloroplast] + 2 Reduced ferredoxin [chloroplast] + [GL0501] DGDG(18:1(9Z)_18:2(9Z,12Z)) [chloroplastMembrane] + 91.6688 prot_G00987 [chloroplast] => 2 H2O, water [chloroplast] + 2 Oxidized ferredoxin [chloroplast] + [GL0501] DGDG(18:2(9Z,12Z)/18:2(9Z,12Z)) [chloroplastMembrane]
   Genes: ATAre_1_4G37540

8. sn-2 acyl-lipid omega-3 desaturase, chloroplastic, EC 1.14.19.35
   O2, oxygen [chloroplast] + 2 H+, proton [chloroplast] + 2 Reduced ferredoxin [chloroplast] + [GL0501] DGDG(18:2(9Z,12Z)/18:2(9Z,12Z)) [chloroplastMembrane] + 70.4592 prot_G00922 [chloroplast] => 2 H2O, water [chloroplast] + 2 Oxidized ferredoxin [chloroplast] + [GL0501] DGDG(18:2(9Z,12Z)_18:3(9Z,12Z,15Z)) [chloroplastMembrane]
   Genes: ATAre_1_3G19900

9. sn-2 acyl-lipid omega-3 desaturase, chloroplastic, EC 1.14.19.35
   O2, oxygen [chloroplast] + 2 H+, proton [chloroplast] + 2 Reduced ferredoxin [chloroplast] + [GL0501] DGDG(18:2(9Z,12Z)_18:3(9Z,12Z,15Z)) [chloroplastMembrane] + 70.4592 prot_G00922 [chloroplast] => 2 H2O, water [chloroplast] + 2 Oxidized ferredoxin [chloroplast] + [GL0501] DGDG(18:3(9Z,12Z,15Z)/18:3(9Z,12Z,15Z)) [chloroplastMembrane]
   Genes: ATAre_1_3G19900

10. sn-2 acyl-lipid omega-3 desaturase, chloroplastic, EC 1.14.19.35
   O2, oxygen [chloroplast] + 2 H+, proton [chloroplast] + 2 Reduced ferredoxin [chloroplast] + [GL0501] DGDG(18:2(9Z,12Z)_18:3(9Z,12Z,15Z)) [chloroplastMembrane] + 69.0833 prot_G01383 [chloroplast] => 2 H2O, water [chloroplast] + 2 Oxidized ferredoxin [chloroplast] + [GL0501] DGDG(18:3(9Z,12Z,15Z)/18:3(9Z,12Z,15Z)) [chloroplastMembrane]
   Genes: ATAre_1_5G14290

11. sn-2 acyl-lipid omega-3 desaturase, chloroplastic, EC 1.14.19.35
   O2, oxygen [chloroplast] + 2 H+, proton [chloroplast] + 2 Reduced ferredoxin [chloroplast] + [GL0501] DGDG(18:2(9Z,12Z)/18:2(9Z,12Z)) [chloroplastMembrane] + 69.0833 prot_G01383 [chloroplast] => 2 H2O, water [chloroplast] + 2 Oxidized ferredoxin [chloroplast] + [GL0501] DGDG(18:2(9Z,12Z)_18:3(9Z,12Z,15Z)) [chloroplastMembrane]
   Genes: ATAre_1_5G14290

12. sn-2 acyl-lipid omega-3 desaturase, chloroplastic, EC 1.14.19.35
   O2, oxygen [chloroplast] + 2 H+, proton [chloroplast] + 2 Reduced ferredoxin [chloroplast] + [GL0501] MGDG(16:0/18:2(9Z,12Z)), eukaryotic [chloroplastMembrane] + 70.4592 prot_G00922 [chloroplast] => 2 H2O, water [chloroplast] + 2 Oxidized ferredoxin [chloroplast] + [GL0501] MGDG(16:0/18:3(9Z,12Z,15Z)), eukaryotic [chloroplastMembrane]
   Genes: ATAre_1_3G19900

13. sn-2 acyl-lipid omega-3 desaturase, chloroplastic, EC 1.14.19.35
   O2, oxygen [chloroplast] + 2 H+, proton [chloroplast] + 2 Reduced ferredoxin [chloroplast] + [GL0501] MGDG(16:0/18:2(9Z,12Z)), eukaryotic [chloroplastMembrane] + 69.0833 prot_G01383 [chloroplast] => 2 H2O, water [chloroplast] + 2 Oxidized ferredoxin [chloroplast] + [GL0501] MGDG(16:0/18:3(9Z,12Z,15Z)), eukaryotic [chloroplastMembrane]
   Genes: ATAre_1_5G14290

14. sn-2 acyl-lipid omega-3 desaturase, chloroplastic, EC 1.14.19.35
   O2, oxygen [chloroplast] + 2 H+, proton [chloroplast] + 2 Reduced ferredoxin [chloroplast] + [GL0501] DGDG(16:0/18:2(9Z,12Z)), eukaryotic [chloroplastMembrane] + 70.4592 prot_G00922 [chloroplast] => 2 H2O, water [chloroplast] + 2 Oxidized ferredoxin [chloroplast] + [GL0501] DGDG(16:0/18:3(9Z,12Z,15Z)), eukaryotic [chloroplastMembrane]
   Genes: ATAre_1_3G19900

15. sn-2 acyl-lipid omega-3 desaturase, chloroplastic, EC 1.14.19.35
   O2, oxygen [chloroplast] + 2 H+, proton [chloroplast] + 2 Reduced ferredoxin [chloroplast] + [GL0501] DGDG(16:0/18:2(9Z,12Z)), eukaryotic [chloroplastMembrane] + 69.0833 prot_G01383 [chloroplast] => 2 H2O, water [chloroplast] + 2 Oxidized ferredoxin [chloroplast] + [GL0501] DGDG(16:0/18:3(9Z,12Z,15Z)), eukaryotic [chloroplastMembrane]
   Genes: ATAre_1_5G14290

Genes: ATAre_1_4G37540, ATAre_1_3G19900, ATAre_1_5G14290

Subsystem: galactolipid synthesis, eukaryotic pathway